Lysine biosynthesis in Alteromonas macleodii (strain Black Sea 11)
Subsystem of Path2Models BMID000000142453, a genome-scale metabolic model of Alteromonas macleodii (strain Black Sea 11). It holds 15 reactions and 16 genes.
The model assigns no subsystems; reactions are grouped by the KEGG pathway of their KEGG reaction, so a group may be only a fragment of its pathway. Arrows are two-way because the pipeline did not curate directions.

- ATP + L-aspartate(1-) ⇌ 4-phosphonato-L-aspartic acid(2-) + ADP in the intracellular. ATP:L-aspartate 4-phosphotransferase (EC 2.7.2.4), encoded by AMBLS11_03335 or AMBLS11_14335.
- H(+) + 4-phosphonato-L-aspartic acid(2-) + NADPH ⇌ L-aspartate 4-semialdehyde + NADP(+) + phosphate in the intracellular. L-Aspartate-4-semialdehyde:NADP+ oxidoreductase (phosphorylating) (EC 1.2.1.11), encoded by AMBLS11_06200 or AMBLS11_11495.
- H(+) + NADH(2-) + L-aspartate 4-semialdehyde ⇌ L-homoserine zwitterion + NAD(+) in the intracellular. L-Homoserine:NAD+ oxidoreductase (EC 1.1.1.3), encoded by AMBLS11_14335.
- H(+) + L-aspartate 4-semialdehyde + NADPH ⇌ L-homoserine zwitterion + NADP(+) in the intracellular. L-homoserine:NADP+ oxidoreductase (EC 1.1.1.3), encoded by AMBLS11_14335.
- H(+) + NADPH + (S)-2,3-dihydrodipicolinate ⇌ (S)-2,3,4,5-tetrahydrodipicolinate(2-) + NADP(+) in the intracellular. 2,3,4,5-Tetrahydrodipicolinate:NADP+ oxidoreductase (EC 1.3.1.26), encoded by AMBLS11_06700.
- H(+) + NADH(2-) + (S)-2,3-dihydrodipicolinate ⇌ (S)-2,3,4,5-tetrahydrodipicolinate(2-) + NAD(+) in the intracellular. 2,3,4,5-Tetrahydrodipicolinate:NAD+ oxidoreductase (EC 1.3.1.26), encoded by AMBLS11_06700.
- H2O + (S)-2,3,4,5-tetrahydrodipicolinate(2-) + succinyl-CoA(5-) ⇌ CoA + L-2-succinylamino-6-oxoheptanedioate(3-) in the intracellular. Succinyl-CoA:2,3,4,5-tetrahydropyridine-2,6-dicarboxylate N-succinyltransferase (EC 2.3.1.117), encoded by AMBLS11_04540.
- L-2-succinylamino-6-oxoheptanedioate(3-) + L-glutamate ⇌ N-(3-carboxylatopropionyl)-LL-2,6-diaminopimelate(2-) + 2-oxoglutarate in the intracellular. N-Succinyl-L-2,6-diaminoheptanedioate:2-oxoglutarate amino-transferase (EC 2.6.1.17), encoded by AMBLS11_01955.
- succinate(2-) + (2S,6S)-2,6-diaminopimelic acid dizwitterion ⇌ N-(3-carboxylatopropionyl)-LL-2,6-diaminopimelate(2-) + H2O in the intracellular. N-Succinyl-LL-2,6-diaminoheptanedioate amidohydrolase (EC 3.5.1.18), encoded by AMBLS11_07045.
- pyruvate + L-aspartate 4-semialdehyde ⇌ H(+) + H2O + (4S)-4-hydroxy-2,3,4,5-tetrahydro-(2S)-dipicolinate in the intracellular. L-aspartate-4-semialdehyde hydro-lyase [adding pyruvate and cyclizing; (2S,4S)-4-hydroxy-2,3,4,5-tetrahydrodipicolinate-forming] (EC 4.3.3.-, 4.3.3.7), encoded by AMBLS11_00855 or AMBLS11_09955.
- H(+) + UDP-N-acetylmuramoyl-L-alanyl-D-glutamyl-6-carboxy-L-lysyl-D-alanyl-D-alanine + ADP + phosphate ⇌ UDP-N-acetylmuramoyl-L-alanyl-D-gamma-glutamyl-meso-2,6-diaminoheptanedioate(4-) + ATP + D-alanyl-D-alanine in the intracellular. UDP-N-acetylmuramoyl-L-alanyl-D-glutamyl-meso-2,6-diaminoheptanedioate:D-alanyl-D-alanine ligase(ADP-forming) (EC 6.3.2.10, 6.3.2.15), encoded by AMBLS11_14060.
- H(+) + UDP-N-acetylmuramoyl-L-alanyl-D-gamma-glutamyl-meso-2,6-diaminoheptanedioate(4-) + ADP + phosphate ⇌ ATP + meso-2,6-diaminopimelic acid dizwitterion + UDP-N-acetylmuramoyl-L-alanyl-D-glutamate(4-) in the intracellular. UDP-N-acetylmuramoyl-L-alanyl-D-glutamate:(L)-meso-2,6-diaminoheptanedioate gamma-ligase (ADP-forming) (EC 6.3.2.13), encoded by AMBLS11_14065.
- (2S,6S)-2,6-diaminopimelic acid dizwitterion ⇌ meso-2,6-diaminopimelic acid dizwitterion in the intracellular. LL-2,6-Diaminoheptanedioate 2-epimerase (EC 5.1.1.7), encoded by AMBLS11_00790.
- H(+) + meso-2,6-diaminopimelic acid dizwitterion ⇌ CO(2) + L-lysinium(1+) in the intracellular. meso-2,6-diaminoheptanedioate carboxy-lyase (L-lysine-forming) (EC 4.1.1.20), encoded by AMBLS11_00795.
- H2O + but-1-ene-1,2,4-tricarboxylate ⇌ (2R)-homocitrate in the intracellular. 2-Hydroxybutane-1,2,4-tricarboxylate hydro-lyase (EC 4.2.1.114, 4.2.1.36, 4.2.1.79), encoded by AMBLS11_01705 or AMBLS11_14570.